Folate biosynthesis in Staphylococcus saprophyticus subsp. saprophyticus (strain ATCC 15305 / DSM 20229)
Subsystem of Path2Models BMID000000141366, a genome-scale metabolic model of Staphylococcus saprophyticus subsp. saprophyticus (strain ATCC 15305 / DSM 20229). It holds 23 reactions and 18 genes.
The model assigns no subsystems; reactions are grouped by the KEGG pathway of their KEGG reaction, so a group may be only a fragment of its pathway. Arrows are two-way because the pipeline did not curate directions.

1. dihydrofolate:NAD+ oxidoreductase, EC 1.5.1.3
   H(+) + NADH(2-) + folate <-> dihydrofolate(2-) + NAD(+)  (intracellular)
   Genes: SSP_RS06680

2. 5,6,7,8-tetrahydrofolate:NAD+ oxidoreductase, EC 1.5.1.3
   H(+) + NADH(2-) + dihydrofolate(2-) <-> (6S)-5,6,7,8-tetrahydrofolate + NAD(+)  (intracellular)
   Genes: SSP_RS06680

3. 5,6,7,8-tetrahydrofolate:NAD+ oxidoreductase, EC 1.5.1.3
   2 H(+) + 2 NADH(2-) + folate <-> (6S)-5,6,7,8-tetrahydrofolate + 2 NAD(+)  (intracellular)
   Genes: SSP_RS06680

4. 5,6,7,8-tetrahydrofolate:NADP+ oxidoreductase, EC 1.5.1.3
   H(+) + dihydrofolate(2-) + NADPH <-> NADP(+) + (6S)-5,6,7,8-tetrahydrofolate  (intracellular)
   Genes: SSP_RS06680

5. dihydrofolate:NADP+ oxidoreductase, EC 1.5.1.3
   H(+) + NADPH + folate <-> dihydrofolate(2-) + NADP(+)  (intracellular)
   Genes: SSP_RS06680

6. 7,8-dihydropteroate:L-glutamate ligase (ADP-forming), EC 6.3.2.12, 6.3.2.17
   H(+) + dihydrofolate(2-) + ADP + phosphate <-> ATP + L-glutamate + 7,8-dihydropteroate  (intracellular)
   Genes: SSP_RS05640

7. 2-amino-4-hydroxy-6-hydroxymethyl-7,8-dihydropteridine-diphosphate:4-aminobenzoate 2-amino-4-hydroxydihydropteridine-6-methenyltransferase, EC 2.5.1.15
   2-Amino-4-hydroxy-6-hydroxymethyl-7,8-dihydropteridine diphosphate + 4-aminobenzoate <-> diphosphate(3-) + 7,8-dihydropteroate  (intracellular)
   Genes: folP

8. 2-amino-4-hydroxy-6-hydroxymethyl-7,8-dihydropteridine:4-aminobenzoate 2-amino-4-hydroxydihydropteridine-6-methenyltransferase, EC 2.5.1.15
   H2O + 7,8-dihydropteroate <-> 4-aminobenzoate + 2-amino-6-(hydroxymethyl)-7,8-dihydropteridin-4-ol  (intracellular)
   Genes: folP

9. ATP:2-amino-4-hydroxy-6-hydroxymethyl-7,8-dihydropteridine 6'-pyrophosphotransferase, EC 2.7.6.3
   H(+) + 2-Amino-4-hydroxy-6-hydroxymethyl-7,8-dihydropteridine diphosphate + AMP <-> ATP + 2-amino-6-(hydroxymethyl)-7,8-dihydropteridin-4-ol  (intracellular)
   Genes: folK

10. 2-amino-4-hydroxy-6-(D-erythro-1,2,3-trihydroxypropyl)-7,8-dihydropteridine glycolaldehyde-lyase, EC 4.1.2.25
   7,8-dihydroneopterin <-> glycolaldehyde + 2-amino-6-(hydroxymethyl)-7,8-dihydropteridin-4-ol  (intracellular)
   Genes: folB

11. 4-amino-4-deoxychorismate pyruvate-lyase, EC 4.1.3.38
   H(+) + pyruvate + 4-aminobenzoate <-> 4-amino-4-deoxychorismate(1-)  (intracellular)
   Genes: SSP_RS10040

12. chorismate:L-glutamine aminotransferase, EC 2.6.1.85
   chorismate(2-) + L-glutamine zwitterion <-> 4-amino-4-deoxychorismate(1-) + L-glutamate  (intracellular)
   Genes: pabB or SSP_RS10050

13. Tetrahydrofolyl-[Glu](n):L-glutamate gamma-ligase (ADP-forming), EC 6.3.2.17
   Tetrahydrofolyl-[Glu](n) + ATP + L-glutamate <-> Tetrahydrofolyl-[Glu](n) + ADP + phosphate  (intracellular)
   Genes: SSP_RS05640

14. Tetrahydrofolate:L-glutamate gamma-ligase (ADP-forming), EC 6.3.2.17
   ATP + (6S)-5,6,7,8-tetrahydrofolate + L-glutamate <-> a tetrahydrofolate-glutamate + ADP + phosphate  (intracellular)
   Genes: SSP_RS05640

15. GTP 8,9-lyase (cyclic pyranopterin monophosphate-forming), EC 4.1.99.18
   H2O + GTP <-> diphosphate(3-) + cyclic pyranopterin monophosphate hydrate  (intracellular)
   Genes: moaC or moaA

16. R09395
   cyclic pyranopterin monophosphate hydrate + 2 a sulfur acceptor <-> Molybdopterin  (intracellular)
   Genes: SSP_RS03125 or moaD

17. 5,6,7,8-tetrahydrofolate:NADP+ oxidoreductase, EC 1.5.1.3
   2 H(+) + 2 NADPH + folate <-> 2 NADP(+) + (6S)-5,6,7,8-tetrahydrofolate  (intracellular)
   Genes: SSP_RS06680

18. 7-aminomethyl-7-carbaguanine:NADP+ oxidoreductase, EC 1.7.1.13
   3 H(+) + 7-cyano-7-deazaguanine + 2 NADPH <-> 7-ammoniomethyl-7-deazaguanine + 2 NADP(+)  (intracellular)
   Genes: queF

19. 7-carboxy-7-carbaguanine:ammonia ligase (ADP-forming), EC 6.3.4.20
   H(+) + H2O + 7-cyano-7-deazaguanine + ADP + phosphate <-> NH4(+) + ATP + 7-carboxy-7-deazaguanine  (intracellular)
   Genes: queC

20. 6-carboxy-5,6,7,8-tetrahydropterin ammonia-lyase, EC 4.3.99.3
   H(+) + 6-carboxy-5,6,7,8-tetrahydropterin <-> NH4(+) + 7-carboxy-7-deazaguanine  (intracellular)
   Genes: queE

21. 2-Amino-4-hydroxy-6-(erythro-1,2,3-trihydroxypropyl) dihydropteridine triphosphate phosphohydrolase (alkaline optimum), EC 3.1.3.1
   3 H2O + 7,8-dihydroneopterin 3'-triphosphate(4-) <-> 2 H(+) + 3 phosphate + 7,8-dihydroneopterin  (intracellular)
   Genes: SSP_RS02880

22. 2-amino-4-hydroxy-6-(erythro-1,2,3-trihydroxypropyl) dihydropteridine triphosphate lyase, EC 4.2.3.12
   H(+) + triphosphate(4-) + 6-pyruvoyl-5,6,7,8-tetrahydropterin <-> H(+) + 7,8-dihydroneopterin 3'-triphosphate(4-)  (intracellular)
   Genes: SSP_RS01415 or queD

23. 7,8-dihydroneopterin 3'-triphosphate acetaldehyde-lyase (6-carboxy-5,6,7,8-tetrahydropterin and triphosphate-forming), EC 4.1.2.50
   H(+) + H2O + 7,8-dihydroneopterin 3'-triphosphate(4-) <-> 2 H(+) + 6-carboxy-5,6,7,8-tetrahydropterin + triphosphate(4-) + acetaldehyde  (intracellular)
   Genes: SSP_RS01415 or queD